reduced_model_S28 (LewisLabUCSD/iCHO3K): INTRACELLULAR SOURCE/SINK
Organism: an organism or community that the file does not name
5 reactions.

Boundary reactions, lysosome, both ways: 2',3'-Cyclic AMP.

Boundary reactions, endoplasmic reticulum, both ways: glycophosphatidylinositol (gpi)-anchored protein precursor.

Boundary reactions, Golgi apparatus, both ways: protein-linked serine or threonine residue (o-glycosylation site).

Boundary reactions, cytosol, both ways: tyr-194 of apo-glycogenin protein (primer for glycogen synthesis).

Boundary reactions, nucleus, both ways: dna cytosine.